One subsystem of AGORA2 Bacteroides vulgatus ERR2230086, a genome-scale metabolic model of Bacteroides vulgatus ERR2230086, version 2.01: 13 reactions and 14 genes.

1. arabinose-5-phosphate isomerase, EC 5.3.1.13
   D-ribulose 5-phosphate(2-) ⇌ D-Arabinose 5-phosphate  (cytosol)
   Genes: ERR2230086.contigs.RAST.CDS.2681

2. L-arabinitol:NADP oxidoreductase, EC 1.1.1.21
   L-arabinitol + Nicotinamide adenine dinucleotide phosphate ⇌ L-arabinose + proton + Nicotinamide adenine dinucleotide phosphate - reduced  (cytosol)
   Genes: ERR2230086.contigs.RAST.CDS.4370

3. L-arabinose isomerase, EC 5.3.1.4
   L-arabinose ⇌ L-Ribulose  (cytosol)
   Genes: ERR2230086.contigs.RAST.CDS.4432

4. altronate hydrolase, EC 4.2.1.7
   D-Altronate → 2-Dehydro-3-deoxy-D-gluconate + Water  (cytosol)
   Genes: ERR2230086.contigs.RAST.CDS.2889

5. 2-dehydro-3-deoxygluconokinase, EC 2.7.1.178, 2.7.1.45
   2-Dehydro-3-deoxy-D-gluconate + ATP → 2-Dehydro-3-deoxy-D-gluconate 6-phosphate + ADP + proton  (cytosol)
   Genes: ERR2230086.contigs.RAST.CDS.2891 or ERR2230086.contigs.RAST.CDS.1010

6. glucuronate isomerase (D-glucuronate), EC 5.3.1.12
   D-glucuronate ⇌ D-Fructuronate  (cytosol)
   Genes: ERR2230086.contigs.RAST.CDS.2908

7. Mannonate oxidoreductase, EC 1.1.1.57
   D-Mannonate + Nicotinamide adenine dinucleotide ⇌ D-Fructuronate + proton + Nicotinamide adenine dinucleotide - reduced  (cytosol)
   Genes: ERR2230086.contigs.RAST.CDS.2690

8. glucuronate isomerase (D-galacturonate), EC 5.3.1.12
   D-Galacturonate ⇌ D-Tagaturonate  (cytosol)
   Genes: ERR2230086.contigs.RAST.CDS.2908

9. tagaturonate reductase, EC 1.1.1.58
   D-Altronate + Nicotinamide adenine dinucleotide ⇌ proton + Nicotinamide adenine dinucleotide - reduced + D-Tagaturonate  (cytosol)
   Genes: ERR2230086.contigs.RAST.CDS.2909

10. D-mannonate hydrolyase, EC 4.2.1.8
   D-Mannonate → 2-Dehydro-3-deoxy-D-gluconate + Water  (cytosol)
   Genes: ERR2230086.contigs.RAST.CDS.2689 or ERR2230086.contigs.RAST.CDS.2864

11. L-ribulose-phosphate 4-epimerase, EC 5.1.3.4
   L-Ribulose 5-phosphate ⇌ D-xylulose 5-phosphate(2-)  (cytosol)
   Genes: ERR2230086.contigs.RAST.CDS.4433

12. Rhamnulokinase, EC 2.7.1.5
   ATP + L-xylulose ⇌ ADP + proton + L-Xylulose 1-phosphate  (cytosol)
   Genes: ERR2230086.contigs.RAST.CDS.3542

13. xylose isomerase, EC 5.3.1.5
   aldehydo-D-xylose ⇌ D-xylulose  (cytosol)
   Genes: ERR2230086.contigs.RAST.CDS.4095

Subsystem: Pentose and glucuronate interconversions